One subsystem of AGORA2 Selenomonas ruminantium subsp ruminantium ATCC 12561, a genome-scale metabolic model of Selenomonas ruminantium subsp ruminantium ATCC 12561, version 2.01: 3 reactions and 5 genes.

1. prephenate dehydrogenase, EC 1.3.1.12
   NAD+ + Prephenate → 3-(4-hydroxyphenyl)pyruvate + CO2 + NADH  (cytosol)
   Genes: G598_RS0108260
   MetaNetX MNXR4402

2. Tyrosine Transaminase, EC 2.6.1.1, 2.6.1.5, 2.6.1.57, 2.6.1.9
   2-Oxoglutarate + L-tyrosine ⇌ 3-(4-hydroxyphenyl)pyruvate + L-glutamate  (cytosol)
   Genes: (G598_RS0112715 or G598_RS0105235 or G598_RS0104430) or (G598_RS0105235 or G598_RS0112715) or (G598_RS0109170 and unknown gene)
   KEGG R00734; MetaNetX MNXR105000

3. PrephenateNADP+ oxidoreductase(decarboxylating), EC 1.3.1.13
   NADP+ + Prephenate → 3-(4-hydroxyphenyl)pyruvate + CO2 + NADPH  (cytosol)
   Genes: G598_RS0108260
   MetaNetX MNXR4403

Subsystem: Tyrosine metabolism